Fatty Acid Metabolism in Neisseria meningitidis MC58
Subsystem of EMBL GEMs Neisseria meningitidis MC58, a genome-scale metabolic model of Neisseria meningitidis MC58. It holds 4 reactions.
The model file names no subsystems; reactions are grouped by the subsystem or pathway that their identifiers have in BiGG, VMH, KEGG or MetaCyc, so a group may be only a fragment of its pathway.

reaction | equation | compartment | EC | gene rule | PMID
FAO10 | ATP + 9 Coenzyme A + 7 Flavin adenine dinucleotide oxidized + 8 H2O + 8 Nicotinamide adenine dinucleotide + Octadecenoate (n-C18:1) => 9 Acetyl-CoA + AMP + 7 Flavin adenine dinucleotide reduced + 8 H+ + 8 Nicotinamide adenine dinucleotide - reduced + Diphosphate | cytosol | - | - | -
FAO11 | ATP + 8 Coenzyme A + 6 Flavin adenine dinucleotide oxidized + 7 H2O + Hexadecenoate (n-C16:1) + 7 Nicotinamide adenine dinucleotide => 8 Acetyl-CoA + AMP + 6 Flavin adenine dinucleotide reduced + 7 H+ + 7 Nicotinamide adenine dinucleotide - reduced + Diphosphate | cytosol | - | - | -
FAO3: Fatty acid oxidation (octadecanoate) | ATP + 9 Coenzyme A + 8 Flavin adenine dinucleotide oxidized + 8 H2O + 8 Nicotinamide adenine dinucleotide + Octadecanoate (n-C18:0) => 9 Acetyl-CoA + AMP + 8 Flavin adenine dinucleotide reduced + 8 H+ + 8 Nicotinamide adenine dinucleotide - reduced + Diphosphate | cytosol | - | - | -
PLCD | H2O + Phosphatidyl 1D myo inositol => 1,2-Diacyl-sn-glycerol (dihexadecanoyl, n-C16:0) + H+ + 1D-myo-Inositol 1-phosphate | cytosol | - | - | -